inosine-5'-phosphate biosynthesis II in Neurospora crassa OR74A
Subsystem of iJDZ836 (ModelSEED/ModelSEEDDatabase), a genome-scale metabolic model of Neurospora crassa OR74A. It holds 5 reactions and 4 genes.

1. AIRCARBOXY-RXN, EC 4.1.1.21
   5-aminoimidazole ribonucleotide + CO2 -> 5-amino-1-(5-phospho-D-ribosyl)imidazole-4-carboxylate + 2 H+  (cytosol)
   Genes: NCU03194 [NCU03194.5]

2. SAICARSYN-RXN, EC 6.3.2.6
   ATP + 5-amino-1-(5-phospho-D-ribosyl)imidazole-4-carboxylate + L-aspartate -> ADP + phosphate + 5'-phosphoribosyl-4-(N-succinocarboxamide)-5-aminoimidazole + H+  (cytosol)
   Genes: ad-3A [NCU03166.5]

3. AICARSYN-RXN, EC 4.3.2.2
   5'-phosphoribosyl-4-(N-succinocarboxamide)-5-aminoimidazole -> fumarate + aminoimidazole carboxamide ribonucleotide  (cytosol)
   Genes: ad-4 [NCU06187.5]

4. AICARTRANSFORM-RXN, EC 2.1.2.3
   aminoimidazole carboxamide ribonucleotide + 10-formyl-tetrahydrofolate -> phosphoribosyl-formamido-carboxamide + tetrahydrofolate + 2 H+  (cytosol)
   Genes: ad-5 [NCU02629.5]

5. IMPCYCLOHYDROLASE-RXN, EC 3.5.4.10
   phosphoribosyl-formamido-carboxamide -> inosine-5'-phosphate + H2O  (cytosol)
   Genes: ad-5 [NCU02629.5]

Genes: ad-5, ad-4, ad-3A, NCU03194